# Microbial metabolism in diverse environments - Methylophaga marina (part 1 of 2)
KEGG pathway mmaf01120
Organism: Methylophaga marina (Prokaryotes > Bacteria > other Gammaproteobacteria > Methylophaga)
Projected from a reference pathway through KEGG orthologs, so not all of it need apply to this organism.
Class: Pathway map

Pentose phosphate pathway (Pentose phosphate cycle) (module M00004, complete in this genome)
Step 1: beta-D-Glucose 6-phosphate <=> D-Glucono-1,5-lactone 6-phosphate. beta-D-Glucose 6-phosphate + NADP+ <=> D-Glucono-1,5-lactone 6-phosphate + NADPH + H+ (R02736, EC 1.1.1.363, 1.1.1.49). Catalysed by glucose-6-phosphate 1-dehydrogenase: zwf (GCM100_23030). Alternatively: beta-D-Glucose 6-phosphate + NAD+ <=> D-Glucono-1,5-lactone 6-phosphate + NADH + H+ (R10907, EC 1.1.1.363). Catalysed by glucose-6-phosphate 1-dehydrogenase: zwf.
Step 2: D-Glucono-1,5-lactone 6-phosphate <=> 6-Phospho-D-gluconate. D-Glucono-1,5-lactone 6-phosphate + H2O <=> 6-Phospho-D-gluconate (R02035, EC 3.1.1.31). Catalysed by 6-phosphogluconolactonase: GCM100_22690.
Step 3: 6-Phospho-D-gluconate <=> D-Ribulose 5-phosphate. 6-Phospho-D-gluconate + NADP+ <=> D-Ribulose 5-phosphate + CO2 + NADPH + H+ (R01528, EC 1.1.1.44). Catalysed by 6-phosphogluconate dehydrogenase: gnd (GCM100_20230). Alternatively: 6-Phospho-D-gluconate + NAD+ <=> D-Ribulose 5-phosphate + CO2 + NADH + H+ (R10221, EC 1.1.1.343). Catalysed by 6-phosphogluconate dehydrogenase: gnd.
Step 4: D-Ribulose 5-phosphate <=> D-Xylulose 5-phosphate (R01529, EC 5.1.3.1). Catalysed by ribulose-phosphate 3-epimerase: GCM100_02910.
Step 5: From the product of step 3: D-Ribulose 5-phosphate <=> D-Ribose 5-phosphate. D-Ribose 5-phosphate <=> D-Ribulose 5-phosphate (R01056, EC 5.3.1.6). Catalysed by ribose 5-phosphate isomerase A: rpiA (GCM100_22660), GCM100_25550.
Step 6: D-Ribose 5-phosphate + D-Xylulose 5-phosphate <=> Sedoheptulose 7-phosphate + D-Glyceraldehyde 3-phosphate. Sedoheptulose 7-phosphate + D-Glyceraldehyde 3-phosphate <=> D-Ribose 5-phosphate + D-Xylulose 5-phosphate (R01641, EC 2.2.1.1). Catalysed by transketolase: tkt2 (GCM100_12590).
Step 7: Sedoheptulose 7-phosphate + D-Glyceraldehyde 3-phosphate <=> D-Erythrose 4-phosphate + D-Fructose 6-phosphate (R08575, EC 2.2.1.2). Catalysed by transaldolase: tal (GCM100_18870).
Step 8: D-Erythrose 4-phosphate + D-Xylulose 5-phosphate <=> D-Fructose 6-phosphate + D-Glyceraldehyde 3-phosphate. D-Fructose 6-phosphate + D-Glyceraldehyde 3-phosphate <=> D-Erythrose 4-phosphate + D-Xylulose 5-phosphate (R01067, EC 2.2.1.1). Catalysed by transketolase: tkt2.
Step 9: D-Fructose 6-phosphate <=> alpha-D-Glucose 6-phosphate. alpha-D-Glucose 6-phosphate <=> D-Fructose 6-phosphate (R13199, EC 5.3.1.9). Catalysed by glucose-6-phosphate isomerase: pgi (GCM100_26280).
Step 10: alpha-D-Glucose 6-phosphate <=> beta-D-Glucose 6-phosphate (R02739, EC 5.1.3.15, 5.3.1.9). Catalysed by glucose-6-phosphate 1-epimerase: GCM100_28750; glucose-6-phosphate isomerase: pgi.

Ectoine biosynthesis, aspartate => ectoine (module M00033, complete in this genome)
Step 1: L-Aspartate <=> 4-Phospho-L-aspartate. ATP + L-Aspartate <=> ADP + 4-Phospho-L-aspartate (R00480, EC 2.7.2.4). Catalysed by aspartate kinase: GCM100_03060, GCM100_04750.
Step 2: 4-Phospho-L-aspartate <=> L-Aspartate 4-semialdehyde. L-Aspartate 4-semialdehyde + Orthophosphate + NADP+ <=> 4-Phospho-L-aspartate + NADPH + H+ (R02291, EC 1.2.1.11). Catalysed by aspartate-semialdehyde dehydrogenase: asd (GCM100_03700).
Step 3: L-Aspartate 4-semialdehyde <=> L-2,4-Diaminobutanoate. L-Glutamate + L-Aspartate 4-semialdehyde <=> 2-Oxoglutarate + L-2,4-Diaminobutanoate (R06977, EC 2.6.1.76). Catalysed by diaminobutyrate-2-oxoglutarate transaminase: GCM100_02330, ectB (GCM100_04770).
Step 4: L-2,4-Diaminobutanoate <=> N(gamma)-Acetyldiaminobutyrate. L-2,4-Diaminobutanoate + Acetyl-CoA <=> N(gamma)-Acetyldiaminobutyrate + CoA (R06978, EC 2.3.1.178). Catalysed by L-2,4-diaminobutyric acid acetyltransferase: ectA (GCM100_04780).
Step 5: N(gamma)-Acetyldiaminobutyrate <=> Ectoine. N(gamma)-Acetyldiaminobutyrate <=> H2O + Ectoine (R06979, EC 4.2.1.108). Catalysed by L-ectoine synthase: ectC (GCM100_04760).

Entner-Doudoroff pathway, glucose-6P => glyceraldehyde-3P + pyruvate (module M00008, complete in this genome)
Step 1: beta-D-Glucose 6-phosphate <=> D-Glucono-1,5-lactone 6-phosphate. Reaction R02736 (zwf), as in step 1 of module M00004.
Step 2: D-Glucono-1,5-lactone 6-phosphate <=> 6-Phospho-D-gluconate. Reaction R02035 (GCM100_22690), as in step 2 of module M00004.
Step 3: 6-Phospho-D-gluconate <=> 2-Dehydro-3-deoxy-6-phospho-D-gluconate. 6-Phospho-D-gluconate <=> 2-Dehydro-3-deoxy-6-phospho-D-gluconate + H2O (R02036, EC 4.2.1.12). Catalysed by phosphogluconate dehydratase: edd (GCM100_03590).
Step 4: 2-Dehydro-3-deoxy-6-phospho-D-gluconate <=> D-Glyceraldehyde 3-phosphate + Pyruvate (R05605, EC 4.1.2.14). Catalysed by 2-dehydro-3-deoxyphosphogluconate aldolase / (4S)-4-hydroxy-2-oxoglutarate aldolase: eda (GCM100_03580).

Assimilatory sulfate reduction, sulfate => H2S (module M00176, complete in this genome)
Step 1: Sulfate <=> Adenylyl sulfate. ATP + Sulfate <=> Diphosphate + Adenylyl sulfate (R00529, EC 2.7.7.4). Catalysed by sulfate adenylyltransferase subunit 1: GCM100_09700; sulfate adenylyltransferase subunit 2: cysD (GCM100_09710).
Step 2: Adenylyl sulfate <=> 3'-Phosphoadenylyl sulfate. ATP + Adenylyl sulfate <=> ADP + 3'-Phosphoadenylyl sulfate (R00509, EC 2.7.1.25). Catalysed by adenylylsulfate kinase: cysC (GCM100_23410).
Step 3: 3'-Phosphoadenylyl sulfate <=> Sulfite. Thioredoxin + 3'-Phosphoadenylyl sulfate <=> Thioredoxin disulfide + Sulfite + Adenosine 3',5'-bisphosphate (R02021, EC 1.8.4.8). Catalysed by phosphoadenosine phosphosulfate reductase: GCM100_09730.
Step 4: Sulfite <=> Hydrogen sulfide. Hydrogen sulfide + 3 NADP+ + 3 H2O <=> Sulfite + 3 NADPH + 3 H+ (R00858, EC 1.8.1.2). Catalysed by sulfite reductase (NADPH) flavoprotein alpha-component: GCM100_05010; sulfite reductase (NADPH) hemoprotein beta-component: cysI_1 (GCM100_05020), cysI_2 (GCM100_09660).

Pentose phosphate pathway, archaea, fructose-6P => ribose-5P (module M00580, complete in this genome)
Step 1: D-Fructose 6-phosphate <=> D-arabino-Hex-3-ulose 6-phosphate. D-arabino-Hex-3-ulose 6-phosphate <=> D-Fructose 6-phosphate (R05339, EC 5.3.1.27). Catalysed by 6-phospho-3-hexuloisomerase: GCM100_18850.
Step 2: D-arabino-Hex-3-ulose 6-phosphate <=> D-Ribulose 5-phosphate. D-Ribulose 5-phosphate + Formaldehyde <=> D-arabino-Hex-3-ulose 6-phosphate (R05338, EC 4.1.2.43). Catalysed by 3-hexulose-6-phosphate synthase: hxlA_1 (GCM100_18860), hxlA_2 (GCM100_18890).
Step 3: D-Ribulose 5-phosphate <=> D-Ribose 5-phosphate. Reaction R01056 (rpiA, GCM100_25550), as in step 5 of module M00004.

Reductive pentose phosphate cycle (Calvin cycle) (module M00165, partly present)
Step 1: CO2 + D-Ribulose 1,5-bisphosphate <=> 3-Phospho-D-glycerate. Reaction R00024. No gene is listed for this step.
Step 2: 3-Phospho-D-glycerate <=> 3-Phospho-D-glyceroyl phosphate. ATP + 3-Phospho-D-glycerate <=> ADP + 3-Phospho-D-glyceroyl phosphate (R01512, EC 2.7.2.3). Catalysed by phosphoglycerate kinase: pgk (GCM100_12570).
Step 3: 3-Phospho-D-glyceroyl phosphate <=> D-Glyceraldehyde 3-phosphate. D-Glyceraldehyde 3-phosphate + Orthophosphate + NAD+ <=> 3-Phospho-D-glyceroyl phosphate + NADH + H+ (R01061, EC 1.2.1.12). Catalysed by glyceraldehyde 3-phosphate dehydrogenase (phosphorylating): GCM100_12580.
Step 4: D-Glyceraldehyde 3-phosphate <=> Glycerone phosphate (R01015, EC 5.3.1.1). Catalysed by triosephosphate isomerase (TIM): tpiA (GCM100_23390).
Step 5: D-Glyceraldehyde 3-phosphate + Glycerone phosphate <=> D-Fructose 1,6-bisphosphate. D-Fructose 1,6-bisphosphate <=> Glycerone phosphate + D-Glyceraldehyde 3-phosphate (R01068, EC 4.1.2.13). Catalysed by fructose-bisphosphate aldolase, class II: fba (GCM100_12550).
Step 6: D-Fructose 1,6-bisphosphate <=> D-Fructose 6-phosphate. D-Fructose 1,6-bisphosphate + H2O <=> D-Fructose 6-phosphate + Orthophosphate (R00762, EC 3.1.3.11). Catalysed by fructose-1,6-bisphosphatase I: fbp (GCM100_14950).
Step 7: D-Fructose 6-phosphate + D-Glyceraldehyde 3-phosphate <=> D-Erythrose 4-phosphate + D-Xylulose 5-phosphate. Reaction R01067 (tkt2), as in step 8 of module M00004.
Step 8: D-Erythrose 4-phosphate + Glycerone phosphate <=> Sedoheptulose 1,7-bisphosphate. Sedoheptulose 1,7-bisphosphate <=> Glycerone phosphate + D-Erythrose 4-phosphate (R01829, EC 4.1.2.13). Catalysed by fructose-bisphosphate aldolase, class II: fba.
Step 9: From the product of step 7: D-Erythrose 4-phosphate + D-Fructose 6-phosphate <=> Sedoheptulose 7-phosphate + D-Glyceraldehyde 3-phosphate. Reaction R08575 (tal), as in step 7 of module M00004.
Step 10: From the product of step 8: Sedoheptulose 1,7-bisphosphate <=> Sedoheptulose 7-phosphate. Reaction R01845. No gene is listed for this step.
Step 11: Sedoheptulose 7-phosphate + D-Glyceraldehyde 3-phosphate <=> D-Ribose 5-phosphate + D-Xylulose 5-phosphate. Reaction R01641 (tkt2), as in step 6 of module M00004.
Step 12: D-Ribose 5-phosphate <=> D-Ribulose 5-phosphate. Reaction R01056 (rpiA, GCM100_25550), as in step 5 of module M00004.
Step 13: From the product of step 11: D-Xylulose 5-phosphate <=> D-Ribulose 5-phosphate. Reaction R01529 (GCM100_02910), as in step 4 of module M00004.
Step 14: D-Ribulose 5-phosphate <=> D-Ribulose 1,5-bisphosphate. Reaction R01523. No gene is listed for this step.

Reductive citrate cycle (Arnon-Buchanan cycle) (module M00173, partly present)
Step 1: Acetyl-CoA <=> Pyruvate. Reaction R01196 or R10866. No gene is listed for this step.
Step 2: Pyruvate <=> Phosphoenolpyruvate. ATP + Pyruvate + H2O <=> AMP + Phosphoenolpyruvate + Orthophosphate (R00199, EC 2.7.9.2). Catalysed by pyruvate, water dikinase: ppsA (GCM100_04860).
Step 3: Phosphoenolpyruvate <=> Oxaloacetate. Orthophosphate + Oxaloacetate <=> H2O + Phosphoenolpyruvate + CO2 (R00345, EC 4.1.1.31). Catalysed by phosphoenolpyruvate carboxylase: ppc (GCM100_23060).
* Alternative to steps 2-3: Pyruvate <=> Oxaloacetate. ATP + Pyruvate + HCO3- <=> ADP + Orthophosphate + Oxaloacetate (R00344, EC 6.4.1.1). Catalysed by pyruvate carboxylase subunit A: GCM100_13840; pyruvate carboxylase subunit B: GCM100_13850.
Step 4: Oxaloacetate <=> (S)-Malate. Reaction R00342. No gene is listed for this step.
Step 5: (S)-Malate <=> Fumarate. (S)-Malate <=> Fumarate + H2O (R01082, EC 4.2.1.2). Catalysed by fumarate hydratase, class I: GCM100_26720.
Step 6: Fumarate <=> Succinate. Quinone + Succinate <=> Hydroquinone + Fumarate (R02164, EC 1.3.5.1). Catalysed by succinate dehydrogenase flavoprotein subunit: sdhA (GCM100_27810); succinate dehydrogenase iron-sulfur subunit: GCM100_27820; succinate dehydrogenase cytochrome b subunit: GCM100_27800.
Step 7: Succinate <=> Succinyl-CoA. ATP + Succinate + CoA <=> ADP + Orthophosphate + Succinyl-CoA (R00405, EC 6.2.1.5). Catalysed by succinyl-CoA synthetase alpha subunit: sucD (GCM100_06050); succinyl-CoA synthetase beta subunit: GCM100_06060.
Step 8: Succinyl-CoA <=> 2-Oxoglutarate. Reaction R01197. No gene is listed for this step.
Step 9: 2-Oxoglutarate <=> Isocitrate. Isocitrate + NADP+ <=> 2-Oxoglutarate + CO2 + NADPH + H+ (R00267, EC 1.1.1.42). Catalysed by isocitrate dehydrogenase: icd (GCM100_01200).
Step 10: Isocitrate <=> cis-Aconitate. Isocitrate <=> cis-Aconitate + H2O (R01900, EC 4.2.1.3). Catalysed by aconitate hydratase 2 / 2-methylisocitrate dehydratase: acnB (GCM100_28670).
Step 11: cis-Aconitate <=> Citrate. Citrate <=> cis-Aconitate + H2O (R01325, EC 4.2.1.3). Catalysed by aconitate hydratase 2 / 2-methylisocitrate dehydratase: acnB.
Step 12: Citrate <=> (3S)-Citryl-CoA. Reaction R01322. No gene is listed for this step.
Step 13: (3S)-Citryl-CoA <=> Oxaloacetate + Acetyl-CoA. Reaction R00354. No gene is listed for this step.

Assimilatory nitrate reduction, nitrate => ammonia (module M00531, partly present)
Step 1: Nitrate <=> Nitrite. Reaction R00791 or R00794 or R00796 or R00798. No gene is listed for this step.
Step 2: Nitrite <=> Ammonia. Ammonia + 3 NAD+ + 2 H2O <=> Nitrite + 3 NADH + 3 H+ (R00787, EC 1.7.1.4). Catalysed by nitrite reductase [NAD(P)H] small subunit: nirD (GCM100_25870); nitrite reductase [NAD(P)H] large subunit: nirB-1 (GCM100_25860). Alternatively: Ammonia + 3 NADP+ + 2 H2O <=> Nitrite + 3 NADPH + 3 H+ (R00789, EC 1.7.1.4). Catalysed by nitrite reductase [NAD(P)H] small subunit: nirD; nitrite reductase [NAD(P)H] large subunit: nirB-1.

Further reactions
* Acetyl-CoA <=> Malonyl-CoA. ATP + Acetyl-CoA + HCO3- <=> ADP + Orthophosphate + Malonyl-CoA (R00742, EC 6.4.1.2). Catalysed by acetyl-CoA carboxylase, biotin carboxylase subunit: accC (GCM100_17420); acetyl-CoA carboxylase carboxyl transferase subunit alpha: accA (GCM100_04310); acetyl-CoA carboxylase carboxyl transferase subunit beta: accD (GCM100_03640); acetyl-CoA carboxylase biotin carboxyl carrier protein: accB (GCM100_17430).
* Propenoyl-CoA <=> Propanoyl-CoA. Propanoyl-CoA + NADP+ <=> Propenoyl-CoA + NADPH + H+ (R00919, EC 1.3.1.-). Catalysed by acrylyl-CoA reductase (NADPH): GCM100_24930.
* Oxaloacetate + Acetyl-CoA <=> Citrate. Citrate + CoA <=> Acetyl-CoA + H2O + Oxaloacetate (R00351, EC 2.3.3.5). Catalysed by 2-methylcitrate synthase: GCM100_24310.
* Isocitrate <=> Oxalosuccinate. Isocitrate + NADP+ <=> Oxalosuccinate + NADPH + H+ (R01899, EC 1.1.1.42). Catalysed by isocitrate dehydrogenase: icd.
* Oxalosuccinate <=> 2-Oxoglutarate. Oxalosuccinate <=> 2-Oxoglutarate + CO2 (R00268, EC 1.1.1.42). Catalysed by isocitrate dehydrogenase: icd.
* 2-Oxoglutarate <=> L-Glutamate. L-Glutamate + NADP+ + H2O <=> 2-Oxoglutarate + Ammonia + NADPH + H+ (R00248, EC 1.4.1.13, 1.4.1.4). Catalysed by glutamate dehydrogenase (NADP+): gdhA (GCM100_15900); glutamate synthase (NADPH) large chain: gltB (GCM100_15440); glutamate synthase (NADPH) small chain: gltD (GCM100_15450).
* 5-Oxopentanoate <=> Glutarate. 5-Oxopentanoate + NAD+ + H2O <=> Glutarate + NADH + H+ (R02401, EC 1.2.1.20). Catalysed by succinate-semialdehyde dehydrogenase / glutarate-semialdehyde dehydrogenase: GCM100_02310, GCM100_25050.
* Glycine <=> L-Serine. 5,10-Methylenetetrahydrofolate + Glycine + H2O <=> Tetrahydrofolate + L-Serine (R00945, EC 2.1.2.1). Catalysed by glycine hydroxymethyltransferase: GCM100_26490.
* 2-Phospho-D-glycerate <=> Phosphoenolpyruvate. 2-Phospho-D-glycerate <=> Phosphoenolpyruvate + H2O (R00658, EC 4.2.1.11). Catalysed by enolase 1/2/3: eno (GCM100_04270).
* CO2 <=> Formylmethanofuran. Formylmethanofuran + 2 Oxidized ferredoxin + H2O <=> Methanofuran + 2 Reduced ferredoxin + CO2 + 2 H+ (R03015, EC 1.2.7.12). Catalysed by formylmethanofuran dehydrogenase subunit A: fwdA (GCM100_14920), GCM100_27670; formylmethanofuran dehydrogenase subunit B: GCM100_14910; formylmethanofuran dehydrogenase subunit C: GCM100_14940.
* Formylmethanofuran <=> 5-Formyl-5,6,7,8-tetrahydromethanopterin. Formylmethanofuran + 5,6,7,8-Tetrahydromethanopterin <=> Methanofuran + 5-Formyl-5,6,7,8-tetrahydromethanopterin (R03390, EC 2.3.1.101). Catalysed by formylmethanofuran--tetrahydromethanopterin N-formyltransferase: ffsA (GCM100_14930).
* 5-Formyl-5,6,7,8-tetrahydromethanopterin <=> 5,10-Methenyltetrahydromethanopterin. 5,10-Methenyltetrahydromethanopterin + H2O <=> 5-Formyl-5,6,7,8-tetrahydromethanopterin + H+ (R03464, EC 3.5.4.27). Catalysed by methenyltetrahydromethanopterin cyclohydrolase: mch (GCM100_17930).
* Acetate <=> Acetyl phosphate. ATP + Acetate <=> ADP + Acetyl phosphate (R00315, EC 2.7.2.1). Catalysed by acetate kinase: ackA (GCM100_02060).
* Acetate <=> Acetyl-CoA. ATP + Acetate + CoA <=> AMP + Diphosphate + Acetyl-CoA (R00235, EC 6.2.1.1). Catalysed by acetyl-CoA synthetase: GCM100_02660.
* Formate + Tetrahydrofolate <=> 10-Formyltetrahydrofolate. Tetrahydrofolate + Formate + ATP <=> ADP + Orthophosphate + 10-Formyltetrahydrofolate (R00943, EC 6.3.4.3). Catalysed by formate--tetrahydrofolate ligase: fhs (GCM100_10430).
* 10-Formyltetrahydrofolate <=> 5,10-Methenyltetrahydrofolate. 5,10-Methenyltetrahydrofolate + H2O <=> 10-Formyltetrahydrofolate + H+ (R01655, EC 3.5.4.9). Catalysed by methylenetetrahydrofolate dehydrogenase (NADP+) / methenyltetrahydrofolate cyclohydrolase: folD (GCM100_08680).
* 5,10-Methenyltetrahydrofolate <=> 5,10-Methylenetetrahydrofolate. 5,10-Methylenetetrahydrofolate + NADP+ <=> 5,10-Methenyltetrahydrofolate + NADPH (R01220, EC 1.5.1.5). Catalysed by methylenetetrahydrofolate/methylenetetrahydromethanopterin dehydrogenase (NADP+): mtdA (GCM100_12060); methylenetetrahydrofolate dehydrogenase (NADP+) / methenyltetrahydrofolate cyclohydrolase: folD.
* 5,10-Methylenetetrahydrofolate <=> 5-Methyltetrahydrofolate. 5-Methyltetrahydrofolate + NAD+ <=> 5,10-Methylenetetrahydrofolate + NADH + H+ (R07168, EC 1.5.1.54). Catalysed by methylenetetrahydrofolate reductase (NADH): GCM100_18720.
* 5-Carboxymethyl-2-hydroxymuconate <=> 5-Carboxy-2-oxohept-3-enedioate (R04379, EC 5.3.3.10). Catalysed by 5-carboxymethyl-2-hydroxymuconate isomerase: GCM100_28180.
* Methanol <=> Formaldehyde. Methanol + 2 Ferricytochrome cL <=> Formaldehyde + 2 Ferrocytochrome cL + 2 H+ (R01146, EC 1.1.2.10, 1.1.2.7). Catalysed by methanol dehydrogenase (cytochrome c) subunit 1: GCM100_12890; methanol dehydrogenase (cytochrome c) subunit 2: GCM100_12930; lanthanide-dependent methanol dehydrogenase: GCM100_12020, GCM100_19500, GCM100_21160, mxaF' (GCM100_21170), GCM100_21180.
* Thiosulfate <=> Sulfate. Thiosulfate + 5 H2O + 8 Ferricytochrome c <=> 2 Sulfate + 8 Ferrocytochrome c + 10 H+ (R10151). Catalysed by sulfane dehydrogenase subunit SoxC: GCM100_19960; sulfur-oxidizing protein SoxY: GCM100_01530, GCM100_12040, soxY (GCM100_21100); sulfur-oxidizing protein SoxZ: GCM100_21110; S-disulfanyl-L-cysteine oxidoreductase SoxD: GCM100_19950.
* Hydrogen sulfide <=> Sulfur. Hydrogen sulfide + 2 Ferricytochrome c <=> Sulfur + 2 Ferrocytochrome c + 2 H+ (R09499, EC 1.8.2.3). Catalysed by sulfide dehydrogenase [flavocytochrome c] flavoprotein chain: fccB-2 (GCM100_24300).
* (Z)-But-2-ene-1,2,3-tricarboxylate <=> (2S,3R)-3-Hydroxybutane-1,2,3-tricarboxylate. (2S,3R)-3-Hydroxybutane-1,2,3-tricarboxylate <=> (Z)-But-2-ene-1,2,3-tricarboxylate + H2O (R04425, EC 4.2.1.99). Catalysed by aconitate hydratase 2 / 2-methylisocitrate dehydratase: acnB.
* (S)-Malate <=> Oxaloacetate. (S)-Malate + Quinone <=> Oxaloacetate + Hydroquinone (R00361, EC 1.1.5.4). Catalysed by malate dehydrogenase (quinone): mqo (GCM100_27010).
* Nitric oxide <=> Nitrous oxide. 2 Nitric oxide + 2 Ferrocytochrome c + 2 H+ <=> Nitrous oxide + 2 Ferricytochrome c + H2O (R00294, EC 1.7.2.5). Catalysed by nitric oxide reductase subunit B: GCM100_16370.
* Acetaldehyde <=> Acetate. Acetaldehyde + NAD+ + H2O <=> Acetate + NADH + H+ (R00710, EC 1.2.1.3). Catalysed by alcohol / (R,R)-butanediol / aldehyde dehydrogenase: GCM100_01790.
* Acetaldehyde <=> Acetate. Acetaldehyde + NADP+ + H2O <=> Acetate + NADPH + H+ (R00711, EC 1.2.1.-). Catalysed by aldehyde dehydrogenase: GCM100_02650.
* Pyruvate <=> Phosphoenolpyruvate. ATP + Pyruvate <=> ADP + Phosphoenolpyruvate (R00200, EC 2.7.1.40). Catalysed by pyruvate kinase: GCM100_12560.
